Organism: Mus musculus
Category: Metabolic
Propagated by homology from PW016149

## Summary
Phosphatidylethanolamines (PE) are a class of phospholipids that incorporate a phosphoric acid headgroup into a diacylglycerol backbone. They are the second most abundant phospholipid in eukaryotic cell membranes, and contrary to phosphatidylcholine, it is concentrated with phosphatidylserine in the cell membrane's inner leaflet. In the visualization, all enzymes that are dark green in colour are membrane-localized. The first pathway synthesizes phosphatidylethanolamine from ethanolamine via the Kennedy pathway. First, the cytosol-localized enzyme choline/ethanolamine kinase catalyzes the conversion of choline into phosphocholine. Second, choline-phosphate cytidylyltransferase, localized to the endoplasmic reticulum membrane, catalyzes the conversion of phosphocholine to CDP-choline. Last, choline/ethanolaminephosphotransferase catalyzes phosphatidylcholine biosynthesis from CDP-choline. It requires either magnesium or manganese ions as cofactors. Phosphatidylethanolamine is also synthesized from phosphatidylserine at the mitochondrial inner membrane by phosphatidylserine decarboxylase. Phosphatidylserine, itself, is synthesized using a base-exchange reaction with phosphatidylcholine. This reaction is catalyzed by phosphatidylserine synthase which is located in the endoplasmic reticulum membrane.

## Proteins
Phosphatidylserine synthase 1 (Ptdss1, Q99LH2); Ethanolamine-phosphate cytidylyltransferase (Pcyt2, Q922E4); Choline kinase alpha (Chka, O54804); Choline/ethanolaminephosphotransferase 1 (Cept1, Q8BGS7); Phosphatidylserine decarboxylase proenzyme, mitochondrial (Pisd, Q8BSF4)

## Metabolites
Adenosine diphosphate; Adenosine triphosphate; CDP-Ethanolamine; Carbon dioxide; Choline; Cytidine monophosphate; Cytidine triphosphate; DG(18:1(9Z)/20:5(5Z,8Z,11Z,14Z,17Z)/0:0); Ethanolamine; Hydrogen Ion; L-Serine; O-Phosphoethanolamine; PC(18:1(9Z)/20:5(5Z,8Z,11Z,14Z,17Z)); PE(18:1(9Z)/20:5(5Z,8Z,11Z,14Z,17Z)); PS(18:1(9Z)/20:5(5Z,8Z,11Z,14Z,17Z)); Pyrophosphate

## Reactions and transport
1. PC(18:1(9Z)/20:5(5Z,8Z,11Z,14Z,17Z)) + L-Serine => PS(18:1(9Z)/20:5(5Z,8Z,11Z,14Z,17Z)) + Choline; catalysed by Phosphatidylserine synthase 1 (Ptdss1); EC 2.7.8.-
2. Transport: PS(18:1(9Z)/20:5(5Z,8Z,11Z,14Z,17Z)) [Endoplasmic Reticulum Membrane] => PS(18:1(9Z)/20:5(5Z,8Z,11Z,14Z,17Z)) [Mitochondrial Inner Membrane]
3. PS(18:1(9Z)/20:5(5Z,8Z,11Z,14Z,17Z)) => Carbon dioxide + PE(18:1(9Z)/20:5(5Z,8Z,11Z,14Z,17Z)); catalysed by Phosphatidylserine decarboxylase proenzyme, mitochondrial (Pisd)
4. Transport: PE(18:1(9Z)/20:5(5Z,8Z,11Z,14Z,17Z)) [Endoplasmic Reticulum Membrane] => PE(18:1(9Z)/20:5(5Z,8Z,11Z,14Z,17Z)) [Mitochondrial Inner Membrane]
5. Ethanolamine + Adenosine triphosphate => Adenosine diphosphate + Hydrogen Ion + O-Phosphoethanolamine; catalysed by Choline kinase alpha (Chka); EC 2.7.1.82
6. Cytidine triphosphate + O-Phosphoethanolamine => CDP-Ethanolamine + Pyrophosphate; catalysed by Ethanolamine-phosphate cytidylyltransferase (Pcyt2); EC 2.7.7.14
7. CDP-Ethanolamine + DG(18:1(9Z)/20:5(5Z,8Z,11Z,14Z,17Z)/0:0) => Cytidine monophosphate + PE(18:1(9Z)/20:5(5Z,8Z,11Z,14Z,17Z)); catalysed by Choline/ethanolaminephosphotransferase 1 (Cept1)

## Linked pathways
Phosphatidylcholine Biosynthesis via PC(18:1(9Z)/20:5(5Z,8Z,11Z,14Z,17Z))

Pathway: Phosphatidylethanolamine Biosynthesis PE(18:1(9Z)/20:5(5Z,8Z,11Z,14Z,17Z)) (SMP0071479, PW072495)